Ubiquinone and other terpenoid-quinone biosynthesis in Ligilactobacillus salivarius
Subsystem of Lactobacillus salivarius strain JCM 1044 (Tjmoutinho/Lactobacillus), a genome-scale metabolic model of Ligilactobacillus salivarius. It holds 12 reactions and 6 genes.
The model file names no subsystems; reactions are grouped by the subsystem or pathway that their identifiers have in BiGG, VMH, KEGG or MetaCyc, so a group may be only a fragment of its pathway.

1. L-Tyrosine:2-oxoglutarate aminotransferase, EC 2.6.1.1, 2.6.1.5, 2.6.1.57
   2-Oxoglutarate + L-Tyrosine <-> L-Glutamate + p-hydroxyphenylpyruvate  (cytosol)
   Genes: (1624__SBML_DOT5SBML_DOT__peg_._100 or 1624__SBML_DOT5SBML_DOT__peg_._1461 or 1624__SBML_DOT5SBML_DOT__peg_._808) or 1624__SBML_DOT5SBML_DOT__peg_._183

2. O-Succinylbenzoate:CoA ligase (AMP-forming), EC 6.2.1.26
   ATP + CoA + Succinylbenzoate <-> PPi + AMP + H+ + Succinylbenzoyl-CoA  (cytosol)
   Genes: 1624__SBML_DOT5SBML_DOT__peg_._1399

3. 4-(2-carboxyphenyl)-4-oxobutanoyl-CoA dehydratase (cyclizing), EC 4.1.3.36
   H+ + Succinylbenzoyl-CoA -> H2O + 1,4-Dihydroxy-2-naphthoyl-CoA  (cytosol)
   Genes: 1624__SBML_DOT5SBML_DOT__peg_._1398

4. S-adenosyl-L-methionine:3-(all-trans-octaprenyl)benzene-1,2-diol 2-O-methyltransferase, EC 2.1.1.222
   S-Adenosyl-L-methionine + 2-Octaprenyl-6-hydroxyphenol -> S-Adenosyl-homocysteine + H+ + 2-Octaprenyl-6-methoxyphenol  (cytosol)

5. Chorismate hydroxymutase, EC 5.4.4.2, 5.4.99.6
   Isochorismate -> Chorismate  (cytosol)

6. chorismate pyruvate-lyase (4-hydroxybenzoate-forming), EC 4.1.3.40
   Chorismate -> Pyruvate + 4-Hydroxybenzoate  (cytosol)

7. all-trans-octaprenyl-diphosphate:4-hydroxybenzoate 3-octaprenyltransferase, EC 2.5.1.-, 2.5.1.39
   4-Hydroxybenzoate + Farnesylfarnesylgeraniol -> PPi + H+ + 3-Octaprenyl-4-hydroxybenzoate  (cytosol)

8. 3-octaprenyl-4-hydroxybenzoate carboxy-lyase, EC 4.1.1.-
   H+ + 3-Octaprenyl-4-hydroxybenzoate -> CO2 + 2-Octaprenylphenol  (cytosol)

9. rxn03397_c, EC 2.1.1.201
   S-Adenosyl-L-methionine + 2-Octaprenyl-6-methoxy-1,4-benzoquinone -> S-Adenosyl-homocysteine + H+ + 2-Octaprenyl-3-methyl-6-methoxy-1,4-benzoquinone  (cytosol)

10. 2-Octaprenyl-3-methyl-6-methoxy-1,4-benzoquinone ,NADPH2:oxygen oxidoreductase, EC 1.14.13.-
   NADPH + O2 + H+ + 2-Octaprenyl-3-methyl-6-methoxy-1,4-benzoquinone -> H2O + NADP + 2-Octaprenyl-3-methyl-5-hydroxy-6-methoxy-1,4-benzoquinone  (cytosol)

11. 3-demethylubiquinone-9 3-o-methyltransferase, EC 2.1.1.64
   S-Adenosyl-L-methionine + 2-Octaprenyl-3-methyl-5-hydroxy-6-methoxy-1,4-benzoquinone -> S-Adenosyl-homocysteine + H+ + Ubiquinone-8  (cytosol)

12. (1R,6R)-6-hydroxy-2-succinylcyclohexa-2,4-diene-1-carboxylate hydrolyase (2-succinylbenzoate-forming), EC 4.2.1.113
   H2O + Succinylbenzoate -> SHCHC  (cytosol)